# Cardiolipin Biosynthesis CL(18:1(9Z)/18:2(9Z,12Z)/22:5(7Z,10Z,13Z,16Z,19Z)/22:5(4Z,7Z,10Z,13Z,16Z)) (SMP0079322, PW080338)

Organism: Bos taurus
Category: Metabolic

## Reactions and transport
1. NADH + Dihydroxyacetone phosphate + Hydrogen Ion => NAD + Glycerol 3-phosphate; catalyst: Glycerol-3-phosphate dehydrogenase [NAD(+)], cytoplasmic (GPD1)
2. Oleoyl-CoA + Glycerol 3-phosphate => Coenzyme A + LPA(18:1(9Z)/0:0); catalyst: Dihydroxyacetone phosphate acyltransferase (GNPAT)
3. Linoleoyl-CoA + LPA(18:1(9Z)/0:0) => Coenzyme A + PA(18:1(9Z)/18:2(9Z,12Z)); catalyst: 1-acyl-sn-glycerol-3-phosphate acyltransferase delta (AGPAT4)
4. Transport: PA(18:1(9Z)/18:2(9Z,12Z)) [Mitochondrial Outer Membrane] => PA(18:1(9Z)/18:2(9Z,12Z)) [Mitochondrial Inner Membrane]
5. Cytidine triphosphate + PA(18:1(9Z)/18:2(9Z,12Z)) => CDP-DG(18:1(9Z)/18:2(9Z,12Z)) + Pyrophosphate; catalyst: Phosphatidate cytidylyltransferase 2 (CDS2); EC 2.7.7.41
6. CDP-DG(18:1(9Z)/18:2(9Z,12Z)) + Glycerol 3-phosphate => Cytidine monophosphate + PGP(18:1(9Z)/18:2(9Z,12Z)); catalyst: CDP-diacylglycerol--glycerol-3-phosphate 3-phosphatidyltransferase, mitochondrial (PGS1); EC 2.7.8.5
7. Water + PGP(18:1(9Z)/18:2(9Z,12Z)) => PG(18:1(9Z)/18:2(9Z,12Z)) + Phosphate; catalyst: Protein tyrosine phosphatase, mitochondrial 1 (PTPMT1)
8. PG(18:1(9Z)/18:2(9Z,12Z)) + CDP-DG(22:5(7Z,10Z,13Z,16Z,19Z)/22:5(4Z,7Z,10Z,13Z,16Z)) => Cytidine monophosphate + CL(18:1(9Z)/18:2(9Z,12Z)/22:5(7Z,10Z,13Z,16Z,19Z)/22:5(4Z,7Z,10Z,13Z,16Z)); catalyst: CRLS1 protein (CRLS1)

## Linked pathways
Glycolysis via Dihydroxyacetone phosphate

## Proteins
Glycerol-3-phosphate dehydrogenase [NAD(+)], cytoplasmic (GPD1, Q5EA88); Phosphatidate cytidylyltransferase 2 (CDS2, A0JNC1); Dihydroxyacetone phosphate acyltransferase (GNPAT, A4IF87); CDP-diacylglycerol--glycerol-3-phosphate 3-phosphatidyltransferase, mitochondrial (PGS1, Q2KJ28); CRLS1 protein (CRLS1, A5PJS7); Protein tyrosine phosphatase, mitochondrial 1 (PTPMT1, Q2NKZ7); 1-acyl-sn-glycerol-3-phosphate acyltransferase delta (AGPAT4, Q5E9R2)

## Metabolites
CDP-DG(18:1(9Z)/18:2(9Z,12Z)); CDP-DG(22:5(7Z,10Z,13Z,16Z,19Z)/22:5(4Z,7Z,10Z,13Z,16Z)); CL(18:1(9Z)/18:2(9Z,12Z)/22:5(7Z,10Z,13Z,16Z,19Z)/22:5(4Z,7Z,10Z,13Z,16Z)); Coenzyme A; Cytidine monophosphate; Cytidine triphosphate; Dihydroxyacetone phosphate; Glycerol 3-phosphate; Hydrogen Ion; LPA(18:1(9Z)/0:0); Linoleoyl-CoA; NAD; NADH; Oleoyl-CoA; PA(18:1(9Z)/18:2(9Z,12Z)); PG(18:1(9Z)/18:2(9Z,12Z)); PGP(18:1(9Z)/18:2(9Z,12Z)); Phosphate; Pyrophosphate; Water

## Summary
Cardiolipin (CL) is an important component of the inner mitochondrial membrane where it constitutes about 20% of the total lipid composition. It is essential for the optimal function of numerous enzymes that are involved in mitochondrial energy metabolism. (Wikipedia) Cardiolipin biosynthesis occurs mainly in the mitochondria, but there also exists an alternative synthesis route for CDP-diacylglycerol that takes place in the endoplasmic reticulum. This second route may supplement this pathway. All membrane-localized enzymes are coloured dark green in the image. First, dihydroxyacetone phosphate (or glycerone phosphate) from glycolysis is used by the cytosolic enzyme glycerol-3-phosphate dehydrogenase [NAD(+)] to synthesize sn-glycerol 3-phosphate. Second, the mitochondrial outer membrane enzyme glycerol-3-phosphate acyltransferase esterifies an acyl-group to the sn-1 position of sn-glycerol 3-phosphate to form 1-acyl-sn-glycerol 3-phosphate (lysophosphatidic acid or LPA). Third, the enzyme 1-acyl-sn-glycerol-3-phosphate acyltransferase converts LPA into phosphatidic acid (PA or 1,2-diacyl-sn-glycerol 3-phosphate) by esterifying an acyl-group to the sn-2 position of the glycerol backbone. PA is then transferred to the inner mitochondrial membrane to continue cardiolipin synthesis. Fourth, magnesium-dependent phosphatidate cytidylyltransferase catalyzes the conversion of PA into CDP-diacylglycerol. Fifth, CDP-diacylglycerol--glycerol-3-phosphate 3-phosphatidyltransferase synthesizes phosphatidylglycerophosphate (PGP). Sixth, phosphatidylglycerophosphatase and protein-tyrosine phosphatase dephosphorylates PGP to form phosphatidylglycerol (PG). Last, cardiolipin synthase catalyzes the synthesis of cardiolipin by transferring a phosphatidyl group from a second CDP-diacylglycerol to PG. It requires a divalent metal cation cofactor.